Reactions with no subsystem in an organism or community that the file does not name (part 70 of 113)
Subsystem of modelKMX_BGL (edkerk/pcSecYeastSpecies), a genome-scale metabolic model of an organism or community that the file does not name. It holds 17128 reactions and 738 genes.

- ATP + H2O + KLMA 70382 translocate 1 -> H+ + ADP + phosphate + KLMA 70382 translocate 2 in the cytoplasm. KLMA_70382_Post_translation_PSTA_sec_Ssa1_Ydj1_Snl1_complex, no gene assigned.
- KLMA 70382 translocate 2 -> KLMA 70382 translocate 3 in the cytoplasm. KLMA_70382_Post_translation_PSTA_sec_SEC61SEC63C_complex, no gene assigned.
- KLMA 70383 peptide -> KLMA 70383 translocate 1 in the cytoplasm. KLMA_70383_Post_translation_PSTA_sec_RAC_complex, no gene assigned.
- ATP + H2O + KLMA 70383 translocate 1 -> H+ + ADP + phosphate + KLMA 70383 translocate 2 in the cytoplasm. KLMA_70383_Post_translation_PSTA_sec_Ssa1_Ydj1_Snl1_complex, no gene assigned.
- KLMA 70383 translocate 2 -> KLMA 70383 translocate 3 in the cytoplasm. KLMA_70383_Post_translation_PSTA_sec_SEC61SEC63C_complex, no gene assigned.
- KLMA 70384 peptide -> KLMA 70384 translocate 1 in the cytoplasm. KLMA_70384_Post_translation_PSTA_sec_RAC_complex, no gene assigned.
- ATP + H2O + KLMA 70384 translocate 1 -> H+ + ADP + phosphate + KLMA 70384 translocate 2 in the cytoplasm. KLMA_70384_Post_translation_PSTA_sec_Ssa1_Ydj1_Snl1_complex, no gene assigned.
- KLMA 70384 translocate 2 -> KLMA 70384 translocate 3 in the cytoplasm. KLMA_70384_Post_translation_PSTA_sec_SEC61SEC63C_complex, no gene assigned.
- KLMA 70385 peptide -> KLMA 70385 folding in the cytoplasm. KLMA_70385 folding into c, no gene assigned.
- KLMA 70385 folding -> KLMA 70385 misfolding in the cytoplasm. KLMA_70385 Misfolding, no gene assigned.
- KLMA 70385 misfolding -> KLMA 70385 subunit in the cytoplasm. KLMA_70385 Misfolding, no gene assigned.
- 404 ATP + 404 H2O + KLMA 70385 subunit -> 404 H+ + 404 ADP + 404 phosphate + 17 L-glycine + 23 L-serine + 19 L-glutamate + 15 L-glutamine + 20 L-aspartate + 18 L-alanine + 13 L-asparagine + 15 L-arginine + 18 L-threonine + 3 L-cysteine + 2 L-tryptophan + 6 L-methionine + 26 L-leucine + 38 L-valine + 17 L-isoleucine + 22 L-lysine + 14 L-proline + 2 L-histidine + 15 L-phenylalanine + 9 L-tyrosine in the cytoplasm. r_KLMA_70385_subunit_degradation, no gene assigned.
- KLMA 70404 peptide -> KLMA 70404 folding in the cytoplasm. KLMA_70404 folding into c, no gene assigned.
- KLMA 70404 folding -> KLMA 70404 misfolding in the cytoplasm. KLMA_70404 Misfolding, no gene assigned.
- KLMA 70404 misfolding -> KLMA 70404 subunit in the cytoplasm. KLMA_70404 Misfolding, no gene assigned.
- 412 ATP + 412 H2O + KLMA 70404 subunit -> 412 H+ + 412 ADP + 412 phosphate + 18 L-glycine + 22 L-serine + 25 L-glutamate + 19 L-glutamine + 16 L-aspartate + 17 L-alanine + 12 L-asparagine + 20 L-arginine + 15 L-threonine + 6 L-cysteine + 8 L-tryptophan + 6 L-methionine + 33 L-leucine + 17 L-valine + 15 L-isoleucine + 8 L-lysine + 15 L-proline + 15 L-histidine + 16 L-phenylalanine + 15 L-tyrosine in the cytoplasm. r_KLMA_70404_subunit_degradation, no gene assigned.
- KLMA 70427 peptide -> KLMA 70427 translocate 1 in the cytoplasm. KLMA_70427 signal peptide recognition, no gene assigned.
- KLMA 70427 translocate 1 -> KLMA 70427 translocate 2 in the cytoplasm. KLMA_70427 signal peptide recognition, no gene assigned.
- 2 H2O + 2 GTP + KLMA 70427 translocate 2 -> H+ + 2 phosphate + 2 GDP + KLMA 70427 translocate 3 in the cytoplasm. Biding of KLMA_70427-SRPC-SRC to the translocator SEC61C SRCPC and SRC dissociation, no gene assigned.
- 2 H2O + 2 GTP + KLMA 70427 translocate 2 -> H+ + 2 phosphate + 2 GDP + KLMA 70427 translocate 3 in the cytoplasm. Biding of KLMA_70427-SRPC-SRC to the translocator SEC61C alternative SRCPC and SRC dissociation, no gene assigned.
- KLMA 70436 peptide -> KLMA 70436 translocate 1 in the cytoplasm. KLMA_70436_Post_translation_PSTA_sec_RAC_complex, no gene assigned.
- ATP + H2O + KLMA 70436 translocate 1 -> H+ + ADP + phosphate + KLMA 70436 translocate 2 in the cytoplasm. KLMA_70436_Post_translation_PSTA_sec_Ssa1_Ydj1_Snl1_complex, no gene assigned.
- KLMA 70436 translocate 2 -> KLMA 70436 translocate 3 in the cytoplasm. KLMA_70436_Post_translation_PSTA_sec_SEC61SEC63C_complex, no gene assigned.
- KLMA 70455 peptide -> KLMA 70455 translocate 1 in the cytoplasm. KLMA_70455_Post_translation_PSTA_sec_RAC_complex, no gene assigned.
- ATP + H2O + KLMA 70455 translocate 1 -> H+ + ADP + phosphate + KLMA 70455 translocate 2 in the cytoplasm. KLMA_70455_Post_translation_PSTA_sec_Ssa1_Ydj1_Snl1_complex, no gene assigned.
- KLMA 70455 translocate 2 -> KLMA 70455 translocate 3 in the cytoplasm. KLMA_70455_Post_translation_PSTA_sec_SEC61SEC63C_complex, no gene assigned.
- KLMA 70456 peptide -> KLMA 70456 translocate 1 in the cytoplasm. KLMA_70456 signal peptide recognition, no gene assigned.
- KLMA 70456 translocate 1 -> KLMA 70456 translocate 2 in the cytoplasm. KLMA_70456 signal peptide recognition, no gene assigned.
- 2 H2O + 2 GTP + KLMA 70456 translocate 2 -> H+ + 2 phosphate + 2 GDP + KLMA 70456 translocate 3 in the cytoplasm. Biding of KLMA_70456-SRPC-SRC to the translocator SEC61C SRCPC and SRC dissociation, no gene assigned.
- 2 H2O + 2 GTP + KLMA 70456 translocate 2 -> H+ + 2 phosphate + 2 GDP + KLMA 70456 translocate 3 in the cytoplasm. Biding of KLMA_70456-SRPC-SRC to the translocator SEC61C alternative SRCPC and SRC dissociation, no gene assigned.
- KLMA 70459 peptide -> KLMA 70459 translocate 1 in the cytoplasm. KLMA_70459 signal peptide recognition, no gene assigned.
- KLMA 70459 translocate 1 -> KLMA 70459 translocate 2 in the cytoplasm. KLMA_70459 signal peptide recognition, no gene assigned.
- 2 H2O + 2 GTP + KLMA 70459 translocate 2 -> H+ + 2 phosphate + 2 GDP + KLMA 70459 translocate 3 in the cytoplasm. Biding of KLMA_70459-SRPC-SRC to the translocator SEC61C SRCPC and SRC dissociation, no gene assigned.
- 2 H2O + 2 GTP + KLMA 70459 translocate 2 -> H+ + 2 phosphate + 2 GDP + KLMA 70459 translocate 3 in the cytoplasm. Biding of KLMA_70459-SRPC-SRC to the translocator SEC61C alternative SRCPC and SRC dissociation, no gene assigned.
- KLMA 70462 peptide -> KLMA 70462 translocate 1 in the cytoplasm. KLMA_70462_Post_translation_PSTA_sec_RAC_complex, no gene assigned.
- ATP + H2O + KLMA 70462 translocate 1 -> H+ + ADP + phosphate + KLMA 70462 translocate 2 in the cytoplasm. KLMA_70462_Post_translation_PSTA_sec_Ssa1_Ydj1_Snl1_complex, no gene assigned.
- KLMA 70462 translocate 2 -> KLMA 70462 translocate 3 in the cytoplasm. KLMA_70462_Post_translation_PSTA_sec_SEC61SEC63C_complex, no gene assigned.
- KLMA 80005 peptide -> KLMA 80005 translocate 1 in the cytoplasm. KLMA_80005 signal peptide recognition, no gene assigned.
- KLMA 80005 translocate 1 -> KLMA 80005 translocate 2 in the cytoplasm. KLMA_80005 signal peptide recognition, no gene assigned.
- 2 H2O + 2 GTP + KLMA 80005 translocate 2 -> H+ + 2 phosphate + 2 GDP + KLMA 80005 translocate 3 in the cytoplasm. Biding of KLMA_80005-SRPC-SRC to the translocator SEC61C SRCPC and SRC dissociation, no gene assigned.
- 2 H2O + 2 GTP + KLMA 80005 translocate 2 -> H+ + 2 phosphate + 2 GDP + KLMA 80005 translocate 3 in the cytoplasm. Biding of KLMA_80005-SRPC-SRC to the translocator SEC61C alternative SRCPC and SRC dissociation, no gene assigned.
- KLMA 80006 peptide -> KLMA 80006 translocate 1 in the cytoplasm. KLMA_80006_Post_translation_PSTA_sec_RAC_complex, no gene assigned.
- ATP + H2O + KLMA 80006 translocate 1 -> H+ + ADP + phosphate + KLMA 80006 translocate 2 in the cytoplasm. KLMA_80006_Post_translation_PSTA_sec_Ssa1_Ydj1_Snl1_complex, no gene assigned.
- KLMA 80006 translocate 2 -> KLMA 80006 translocate 3 in the cytoplasm. KLMA_80006_Post_translation_PSTA_sec_SEC61SEC63C_complex, no gene assigned.
- KLMA 80007 peptide -> KLMA 80007 translocate 1 in the cytoplasm. KLMA_80007_Post_translation_PSTA_sec_RAC_complex, no gene assigned.
- ATP + H2O + KLMA 80007 translocate 1 -> H+ + ADP + phosphate + KLMA 80007 translocate 2 in the cytoplasm. KLMA_80007_Post_translation_PSTA_sec_Ssa1_Ydj1_Snl1_complex, no gene assigned.
- KLMA 80007 translocate 2 -> KLMA 80007 translocate 3 in the cytoplasm. KLMA_80007_Post_translation_PSTA_sec_SEC61SEC63C_complex, no gene assigned.
- KLMA 80015 peptide -> KLMA 80015 translocate 1 in the cytoplasm. KLMA_80015 signal peptide recognition, no gene assigned.
- KLMA 80015 translocate 1 -> KLMA 80015 translocate 2 in the cytoplasm. KLMA_80015 signal peptide recognition, no gene assigned.
- 2 H2O + 2 GTP + KLMA 80015 translocate 2 -> H+ + 2 phosphate + 2 GDP + KLMA 80015 translocate 3 in the cytoplasm. Biding of KLMA_80015-SRPC-SRC to the translocator SEC61C SRCPC and SRC dissociation, no gene assigned.
- 2 H2O + 2 GTP + KLMA 80015 translocate 2 -> H+ + 2 phosphate + 2 GDP + KLMA 80015 translocate 3 in the cytoplasm. Biding of KLMA_80015-SRPC-SRC to the translocator SEC61C alternative SRCPC and SRC dissociation, no gene assigned.
- KLMA 80017 peptide -> KLMA 80017 folding in the cytoplasm. KLMA_80017 folding into c, no gene assigned.
- KLMA 80017 folding -> KLMA 80017 misfolding in the cytoplasm. KLMA_80017 Misfolding, no gene assigned.
- KLMA 80017 misfolding -> KLMA 80017 subunit in the cytoplasm. KLMA_80017 Misfolding, no gene assigned.
- 1492 ATP + 1492 H2O + KLMA 80017 subunit -> 1492 H+ + 1492 ADP + 1492 phosphate + 74 L-glycine + 124 L-serine + 64 L-glutamate + 54 L-glutamine + 60 L-aspartate + 43 L-alanine + 63 L-asparagine + 74 L-arginine + 72 L-threonine + 19 L-cysteine + 10 L-tryptophan + 25 L-methionine + 89 L-leucine + 77 L-valine + 63 L-isoleucine + 73 L-lysine + 45 L-proline + 30 L-histidine + 51 L-phenylalanine + 39 L-tyrosine in the cytoplasm. r_KLMA_80017_subunit_degradation, no gene assigned.
- KLMA 80018 peptide -> KLMA 80018 folding in the cytoplasm. KLMA_80018 folding into c, no gene assigned.
- KLMA 80018 folding -> KLMA 80018 misfolding in the cytoplasm. KLMA_80018 Misfolding, no gene assigned.
- KLMA 80018 misfolding -> KLMA 80018 subunit in the cytoplasm. KLMA_80018 Misfolding, no gene assigned.
- 1203 ATP + 1203 H2O + KLMA 80018 subunit -> 1203 H+ + 1203 ADP + 1203 phosphate + 57 L-glycine + 103 L-serine + 50 L-glutamate + 39 L-glutamine + 50 L-aspartate + 30 L-alanine + 53 L-asparagine + 55 L-arginine + 53 L-threonine + 18 L-cysteine + 10 L-tryptophan + 23 L-methionine + 73 L-leucine + 60 L-valine + 58 L-isoleucine + 56 L-lysine + 32 L-proline + 24 L-histidine + 46 L-phenylalanine + 37 L-tyrosine in the cytoplasm. r_KLMA_80018_subunit_degradation, no gene assigned.
- KLMA 80021 peptide -> KLMA 80021 translocate 1 in the cytoplasm. KLMA_80021_Post_translation_PSTA_sec_RAC_complex, no gene assigned.
- ATP + H2O + KLMA 80021 translocate 1 -> H+ + ADP + phosphate + KLMA 80021 translocate 2 in the cytoplasm. KLMA_80021_Post_translation_PSTA_sec_Ssa1_Ydj1_Snl1_complex, no gene assigned.
- KLMA 80021 translocate 2 -> KLMA 80021 translocate 3 in the cytoplasm. KLMA_80021_Post_translation_PSTA_sec_SEC61SEC63C_complex, no gene assigned.
- KLMA 80026 peptide -> KLMA 80026 folding in the cytoplasm. KLMA_80026 folding into c, no gene assigned.
- KLMA 80026 folding -> KLMA 80026 misfolding in the cytoplasm. KLMA_80026 Misfolding, no gene assigned.
- KLMA 80026 misfolding -> KLMA 80026 subunit in the cytoplasm. KLMA_80026 Misfolding, no gene assigned.
- 704 ATP + 704 H2O + KLMA 80026 subunit -> 704 H+ + 704 ADP + 704 phosphate + 28 L-glycine + 49 L-serine + 33 L-glutamate + 33 L-glutamine + 29 L-aspartate + 51 L-alanine + 21 L-asparagine + 14 L-arginine + 34 L-threonine + 8 L-cysteine + 4 L-tryptophan + 8 L-methionine + 61 L-leucine + 40 L-valine + 25 L-isoleucine + 30 L-lysine + 20 L-proline + 15 L-histidine + 21 L-phenylalanine + 19 L-tyrosine in the cytoplasm. r_KLMA_80026_subunit_degradation, no gene assigned.
- KLMA 80037 peptide -> KLMA 80037 translocate 1 in the cytoplasm. KLMA_80037 signal peptide recognition, no gene assigned.
- KLMA 80037 translocate 1 -> KLMA 80037 translocate 2 in the cytoplasm. KLMA_80037 signal peptide recognition, no gene assigned.
- 2 H2O + 2 GTP + KLMA 80037 translocate 2 -> H+ + 2 phosphate + 2 GDP + KLMA 80037 translocate 3 in the cytoplasm. Biding of KLMA_80037-SRPC-SRC to the translocator SEC61C SRCPC and SRC dissociation, no gene assigned.
- 2 H2O + 2 GTP + KLMA 80037 translocate 2 -> H+ + 2 phosphate + 2 GDP + KLMA 80037 translocate 3 in the cytoplasm. Biding of KLMA_80037-SRPC-SRC to the translocator SEC61C alternative SRCPC and SRC dissociation, no gene assigned.
- KLMA 80045 peptide -> KLMA 80045 translocate 1 in the cytoplasm. KLMA_80045 signal peptide recognition, no gene assigned.
- KLMA 80045 translocate 1 -> KLMA 80045 translocate 2 in the cytoplasm. KLMA_80045 signal peptide recognition, no gene assigned.
- 2 H2O + 2 GTP + KLMA 80045 translocate 2 -> H+ + 2 phosphate + 2 GDP + KLMA 80045 translocate 3 in the cytoplasm. Biding of KLMA_80045-SRPC-SRC to the translocator SEC61C SRCPC and SRC dissociation, no gene assigned.
- 2 H2O + 2 GTP + KLMA 80045 translocate 2 -> H+ + 2 phosphate + 2 GDP + KLMA 80045 translocate 3 in the cytoplasm. Biding of KLMA_80045-SRPC-SRC to the translocator SEC61C alternative SRCPC and SRC dissociation, no gene assigned.
- KLMA 80049 peptide -> KLMA 80049 translocate 1 in the cytoplasm. KLMA_80049 signal peptide recognition, no gene assigned.
- KLMA 80049 translocate 1 -> KLMA 80049 translocate 2 in the cytoplasm. KLMA_80049 signal peptide recognition, no gene assigned.
- 2 H2O + 2 GTP + KLMA 80049 translocate 2 -> H+ + 2 phosphate + 2 GDP + KLMA 80049 translocate 3 in the cytoplasm. Biding of KLMA_80049-SRPC-SRC to the translocator SEC61C SRCPC and SRC dissociation, no gene assigned.
- 2 H2O + 2 GTP + KLMA 80049 translocate 2 -> H+ + 2 phosphate + 2 GDP + KLMA 80049 translocate 3 in the cytoplasm. Biding of KLMA_80049-SRPC-SRC to the translocator SEC61C alternative SRCPC and SRC dissociation, no gene assigned.
- KLMA 80050 peptide -> KLMA 80050 folding in the cytoplasm. KLMA_80050 folding into c, no gene assigned.
- KLMA 80050 folding -> KLMA 80050 misfolding in the cytoplasm. KLMA_80050 Misfolding, no gene assigned.
- KLMA 80050 misfolding -> KLMA 80050 subunit in the cytoplasm. KLMA_80050 Misfolding, no gene assigned.
- 431 ATP + 431 H2O + KLMA 80050 subunit -> 431 H+ + 431 ADP + 431 phosphate + 24 L-glycine + 27 L-serine + 27 L-glutamate + 9 L-glutamine + 21 L-aspartate + 12 L-alanine + 18 L-asparagine + 12 L-arginine + 15 L-threonine + 9 L-cysteine + 6 L-tryptophan + 7 L-methionine + 24 L-leucine + 30 L-valine + 27 L-isoleucine + 17 L-lysine + 15 L-proline + 8 L-histidine + 12 L-phenylalanine + 13 L-tyrosine in the cytoplasm. r_KLMA_80050_subunit_degradation, no gene assigned.
- KLMA 80051 peptide -> KLMA 80051 folding in the cytoplasm. KLMA_80051 folding into c, no gene assigned.
- KLMA 80051 folding -> KLMA 80051 misfolding in the cytoplasm. KLMA_80051 Misfolding, no gene assigned.
- KLMA 80051 misfolding -> KLMA 80051 subunit in the cytoplasm. KLMA_80051 Misfolding, no gene assigned.
- 796 ATP + 796 H2O + KLMA 80051 subunit -> 796 H+ + 796 ADP + 796 phosphate + 39 L-glycine + 34 L-serine + 44 L-glutamate + 27 L-glutamine + 35 L-aspartate + 49 L-alanine + 22 L-asparagine + 25 L-arginine + 43 L-threonine + 5 L-cysteine + 7 L-tryptophan + 16 L-methionine + 44 L-leucine + 43 L-valine + 36 L-isoleucine + 41 L-lysine + 31 L-proline + 13 L-histidine + 36 L-phenylalanine + 24 L-tyrosine in the cytoplasm. r_KLMA_80051_subunit_degradation, no gene assigned.
- KLMA 80054 peptide -> KLMA 80054 translocate 1 in the cytoplasm. KLMA_80054_Post_translation_PSTA_sec_RAC_complex, no gene assigned.
- ATP + H2O + KLMA 80054 translocate 1 -> H+ + ADP + phosphate + KLMA 80054 translocate 2 in the cytoplasm. KLMA_80054_Post_translation_PSTA_sec_Ssa1_Ydj1_Snl1_complex, no gene assigned.
- KLMA 80054 translocate 2 -> KLMA 80054 translocate 3 in the cytoplasm. KLMA_80054_Post_translation_PSTA_sec_SEC61SEC63C_complex, no gene assigned.
- KLMA 80059 peptide -> KLMA 80059 folding in the cytoplasm. KLMA_80059 folding into c, no gene assigned.
- KLMA 80059 folding -> KLMA 80059 misfolding in the cytoplasm. KLMA_80059 Misfolding, no gene assigned.
- KLMA 80059 misfolding -> KLMA 80059 subunit in the cytoplasm. KLMA_80059 Misfolding, no gene assigned.
- 430 ATP + 430 H2O + KLMA 80059 subunit -> 430 H+ + 430 ADP + 430 phosphate + 27 L-glycine + 23 L-serine + 16 L-glutamate + 7 L-glutamine + 22 L-aspartate + 34 L-alanine + 12 L-asparagine + 11 L-arginine + 23 L-threonine + 2 L-cysteine + 3 L-tryptophan + 7 L-methionine + 21 L-leucine + 35 L-valine + 25 L-isoleucine + 25 L-lysine + 12 L-proline + 6 L-histidine + 13 L-phenylalanine + 8 L-tyrosine in the cytoplasm. r_KLMA_80059_subunit_degradation, no gene assigned.
- KLMA 80061 peptide -> KLMA 80061 folding in the cytoplasm. KLMA_80061 folding into c, no gene assigned.
- KLMA 80061 folding -> KLMA 80061 misfolding in the cytoplasm. KLMA_80061 Misfolding, no gene assigned.
- KLMA 80061 misfolding -> KLMA 80061 subunit in the cytoplasm. KLMA_80061 Misfolding, no gene assigned.
- 652 ATP + 652 H2O + KLMA 80061 subunit -> 652 H+ + 652 ADP + 652 phosphate + 36 L-glycine + 28 L-serine + 36 L-glutamate + 25 L-glutamine + 34 L-aspartate + 32 L-alanine + 17 L-asparagine + 33 L-arginine + 22 L-threonine + 2 L-cysteine + 6 L-tryptophan + 8 L-methionine + 54 L-leucine + 43 L-valine + 22 L-isoleucine + 22 L-lysine + 32 L-proline + 13 L-histidine + 21 L-phenylalanine + 17 L-tyrosine in the cytoplasm. r_KLMA_80061_subunit_degradation, no gene assigned.
- KLMA 80062 peptide -> KLMA 80062 translocate 1 in the cytoplasm. KLMA_80062 signal peptide recognition, no gene assigned.
- KLMA 80062 translocate 1 -> KLMA 80062 translocate 2 in the cytoplasm. KLMA_80062 signal peptide recognition, no gene assigned.
- 2 H2O + 2 GTP + KLMA 80062 translocate 2 -> H+ + 2 phosphate + 2 GDP + KLMA 80062 translocate 3 in the cytoplasm. Biding of KLMA_80062-SRPC-SRC to the translocator SEC61C SRCPC and SRC dissociation, no gene assigned.
- 2 H2O + 2 GTP + KLMA 80062 translocate 2 -> H+ + 2 phosphate + 2 GDP + KLMA 80062 translocate 3 in the cytoplasm. Biding of KLMA_80062-SRPC-SRC to the translocator SEC61C alternative SRCPC and SRC dissociation, no gene assigned.
- KLMA 80063 peptide -> KLMA 80063 translocate 1 in the cytoplasm. KLMA_80063 signal peptide recognition, no gene assigned.
- KLMA 80063 translocate 1 -> KLMA 80063 translocate 2 in the cytoplasm. KLMA_80063 signal peptide recognition, no gene assigned.
- 2 H2O + 2 GTP + KLMA 80063 translocate 2 -> H+ + 2 phosphate + 2 GDP + KLMA 80063 translocate 3 in the cytoplasm. Biding of KLMA_80063-SRPC-SRC to the translocator SEC61C SRCPC and SRC dissociation, no gene assigned.
- 2 H2O + 2 GTP + KLMA 80063 translocate 2 -> H+ + 2 phosphate + 2 GDP + KLMA 80063 translocate 3 in the cytoplasm. Biding of KLMA_80063-SRPC-SRC to the translocator SEC61C alternative SRCPC and SRC dissociation, no gene assigned.
- KLMA 80064 peptide -> KLMA 80064 translocate 1 in the cytoplasm. KLMA_80064 signal peptide recognition, no gene assigned.
- KLMA 80064 translocate 1 -> KLMA 80064 translocate 2 in the cytoplasm. KLMA_80064 signal peptide recognition, no gene assigned.
- 2 H2O + 2 GTP + KLMA 80064 translocate 2 -> H+ + 2 phosphate + 2 GDP + KLMA 80064 translocate 3 in the cytoplasm. Biding of KLMA_80064-SRPC-SRC to the translocator SEC61C SRCPC and SRC dissociation, no gene assigned.
- 2 H2O + 2 GTP + KLMA 80064 translocate 2 -> H+ + 2 phosphate + 2 GDP + KLMA 80064 translocate 3 in the cytoplasm. Biding of KLMA_80064-SRPC-SRC to the translocator SEC61C alternative SRCPC and SRC dissociation, no gene assigned.
- KLMA 80066 peptide -> KLMA 80066 folding in the cytoplasm. KLMA_80066 folding into c, no gene assigned.
- KLMA 80066 folding -> KLMA 80066 misfolding in the cytoplasm. KLMA_80066 Misfolding, no gene assigned.
- KLMA 80066 misfolding -> KLMA 80066 subunit in the cytoplasm. KLMA_80066 Misfolding, no gene assigned.
- 782 ATP + 782 H2O + KLMA 80066 subunit -> 782 H+ + 782 ADP + 782 phosphate + 36 L-glycine + 49 L-serine + 35 L-glutamate + 30 L-glutamine + 41 L-aspartate + 46 L-alanine + 28 L-asparagine + 25 L-arginine + 36 L-threonine + 17 L-cysteine + 11 L-tryptophan + 9 L-methionine + 57 L-leucine + 40 L-valine + 25 L-isoleucine + 30 L-lysine + 32 L-proline + 13 L-histidine + 22 L-phenylalanine + 21 L-tyrosine in the cytoplasm. r_KLMA_80066_subunit_degradation, no gene assigned.
- KLMA 80068 peptide -> KLMA 80068 translocate 1 in the cytoplasm. KLMA_80068_Post_translation_PSTA_sec_RAC_complex, no gene assigned.
- ATP + H2O + KLMA 80068 translocate 1 -> H+ + ADP + phosphate + KLMA 80068 translocate 2 in the cytoplasm. KLMA_80068_Post_translation_PSTA_sec_Ssa1_Ydj1_Snl1_complex, no gene assigned.
- KLMA 80068 translocate 2 -> KLMA 80068 translocate 3 in the cytoplasm. KLMA_80068_Post_translation_PSTA_sec_SEC61SEC63C_complex, no gene assigned.
- KLMA 80071 peptide -> KLMA 80071 translocate 1 in the cytoplasm. KLMA_80071 signal peptide recognition, no gene assigned.
- KLMA 80071 translocate 1 -> KLMA 80071 translocate 2 in the cytoplasm. KLMA_80071 signal peptide recognition, no gene assigned.
- 2 H2O + 2 GTP + KLMA 80071 translocate 2 -> H+ + 2 phosphate + 2 GDP + KLMA 80071 translocate 3 in the cytoplasm. Biding of KLMA_80071-SRPC-SRC to the translocator SEC61C SRCPC and SRC dissociation, no gene assigned.
- 2 H2O + 2 GTP + KLMA 80071 translocate 2 -> H+ + 2 phosphate + 2 GDP + KLMA 80071 translocate 3 in the cytoplasm. Biding of KLMA_80071-SRPC-SRC to the translocator SEC61C alternative SRCPC and SRC dissociation, no gene assigned.
- KLMA 80074 peptide -> KLMA 80074 translocate 1 in the cytoplasm. KLMA_80074 signal peptide recognition, no gene assigned.
- KLMA 80074 translocate 1 -> KLMA 80074 translocate 2 in the cytoplasm. KLMA_80074 signal peptide recognition, no gene assigned.
- 2 H2O + 2 GTP + KLMA 80074 translocate 2 -> H+ + 2 phosphate + 2 GDP + KLMA 80074 translocate 3 in the cytoplasm. Biding of KLMA_80074-SRPC-SRC to the translocator SEC61C SRCPC and SRC dissociation, no gene assigned.
- 2 H2O + 2 GTP + KLMA 80074 translocate 2 -> H+ + 2 phosphate + 2 GDP + KLMA 80074 translocate 3 in the cytoplasm. Biding of KLMA_80074-SRPC-SRC to the translocator SEC61C alternative SRCPC and SRC dissociation, no gene assigned.
- KLMA 80099 peptide -> KLMA 80099 folding in the cytoplasm. KLMA_80099 folding into c, no gene assigned.
- KLMA 80099 folding -> KLMA 80099 misfolding in the cytoplasm. KLMA_80099 Misfolding, no gene assigned.
- KLMA 80099 misfolding -> KLMA 80099 subunit in the cytoplasm. KLMA_80099 Misfolding, no gene assigned.
- 488 ATP + 488 H2O + KLMA 80099 subunit -> 488 H+ + 488 ADP + 488 phosphate + 36 L-glycine + 35 L-serine + 25 L-glutamate + 14 L-glutamine + 20 L-aspartate + 29 L-alanine + 12 L-asparagine + 21 L-arginine + 22 L-threonine + 5 L-cysteine + 10 L-methionine + 18 L-leucine + 26 L-valine + 26 L-isoleucine + 24 L-lysine + 22 L-proline + 7 L-histidine + 17 L-phenylalanine + 8 L-tyrosine in the cytoplasm. r_KLMA_80099_subunit_degradation, no gene assigned.
- KLMA 80101 peptide -> KLMA 80101 translocate 1 in the cytoplasm. KLMA_80101_Post_translation_PSTA_sec_RAC_complex, no gene assigned.
- ATP + H2O + KLMA 80101 translocate 1 -> H+ + ADP + phosphate + KLMA 80101 translocate 2 in the cytoplasm. KLMA_80101_Post_translation_PSTA_sec_Ssa1_Ydj1_Snl1_complex, no gene assigned.
- KLMA 80101 translocate 2 -> KLMA 80101 translocate 3 in the cytoplasm. KLMA_80101_Post_translation_PSTA_sec_SEC61SEC63C_complex, no gene assigned.
- KLMA 80106 peptide -> KLMA 80106 translocate 1 in the cytoplasm. KLMA_80106 signal peptide recognition, no gene assigned.
- KLMA 80106 translocate 1 -> KLMA 80106 translocate 2 in the cytoplasm. KLMA_80106 signal peptide recognition, no gene assigned.
- 2 H2O + 2 GTP + KLMA 80106 translocate 2 -> H+ + 2 phosphate + 2 GDP + KLMA 80106 translocate 3 in the cytoplasm. Biding of KLMA_80106-SRPC-SRC to the translocator SEC61C SRCPC and SRC dissociation, no gene assigned.
- 2 H2O + 2 GTP + KLMA 80106 translocate 2 -> H+ + 2 phosphate + 2 GDP + KLMA 80106 translocate 3 in the cytoplasm. Biding of KLMA_80106-SRPC-SRC to the translocator SEC61C alternative SRCPC and SRC dissociation, no gene assigned.
- KLMA 80113 peptide -> KLMA 80113 folding in the cytoplasm. KLMA_80113 folding into c, no gene assigned.
- KLMA 80113 folding -> KLMA 80113 misfolding in the cytoplasm. KLMA_80113 Misfolding, no gene assigned.
- KLMA 80113 misfolding -> KLMA 80113 subunit in the cytoplasm. KLMA_80113 Misfolding, no gene assigned.
- 721 ATP + 721 H2O + KLMA 80113 subunit -> 721 H+ + 721 ADP + 721 phosphate + 48 L-glycine + 25 L-serine + 42 L-glutamate + 15 L-glutamine + 39 L-aspartate + 32 L-alanine + 22 L-asparagine + 19 L-arginine + 36 L-threonine + 3 L-cysteine + 12 L-tryptophan + 15 L-methionine + 49 L-leucine + 19 L-valine + 34 L-isoleucine + 41 L-lysine + 35 L-proline + 13 L-histidine + 29 L-phenylalanine + 28 L-tyrosine in the cytoplasm. r_KLMA_80113_subunit_degradation, no gene assigned.
- KLMA 80122 peptide -> KLMA 80122 translocate 1 in the cytoplasm. KLMA_80122 signal peptide recognition, no gene assigned.
- KLMA 80122 translocate 1 -> KLMA 80122 translocate 2 in the cytoplasm. KLMA_80122 signal peptide recognition, no gene assigned.
- 2 H2O + 2 GTP + KLMA 80122 translocate 2 -> H+ + 2 phosphate + 2 GDP + KLMA 80122 translocate 3 in the cytoplasm. Biding of KLMA_80122-SRPC-SRC to the translocator SEC61C SRCPC and SRC dissociation, no gene assigned.
- 2 H2O + 2 GTP + KLMA 80122 translocate 2 -> H+ + 2 phosphate + 2 GDP + KLMA 80122 translocate 3 in the cytoplasm. Biding of KLMA_80122-SRPC-SRC to the translocator SEC61C alternative SRCPC and SRC dissociation, no gene assigned.
- KLMA 80123 peptide -> KLMA 80123 translocate 1 in the cytoplasm. KLMA_80123 signal peptide recognition, no gene assigned.
- KLMA 80123 translocate 1 -> KLMA 80123 translocate 2 in the cytoplasm. KLMA_80123 signal peptide recognition, no gene assigned.
- 2 H2O + 2 GTP + KLMA 80123 translocate 2 -> H+ + 2 phosphate + 2 GDP + KLMA 80123 translocate 3 in the cytoplasm. Biding of KLMA_80123-SRPC-SRC to the translocator SEC61C SRCPC and SRC dissociation, no gene assigned.
- 2 H2O + 2 GTP + KLMA 80123 translocate 2 -> H+ + 2 phosphate + 2 GDP + KLMA 80123 translocate 3 in the cytoplasm. Biding of KLMA_80123-SRPC-SRC to the translocator SEC61C alternative SRCPC and SRC dissociation, no gene assigned.
- KLMA 80142 peptide -> KLMA 80142 folding in the cytoplasm. KLMA_80142 folding into c, no gene assigned.
- KLMA 80142 folding -> KLMA 80142 misfolding in the cytoplasm. KLMA_80142 Misfolding, no gene assigned.
- KLMA 80142 misfolding -> KLMA 80142 subunit in the cytoplasm. KLMA_80142 Misfolding, no gene assigned.
- 282 ATP + 282 H2O + KLMA 80142 subunit -> 282 H+ + 282 ADP + 282 phosphate + 10 L-glycine + 15 L-serine + 13 L-glutamate + 11 L-glutamine + 14 L-aspartate + 10 L-alanine + 18 L-asparagine + 4 L-arginine + 10 L-threonine + 7 L-cysteine + L-tryptophan + 5 L-methionine + 26 L-leucine + 16 L-valine + 11 L-isoleucine + 17 L-lysine + 8 L-proline + 8 L-histidine + 8 L-phenylalanine + 6 L-tyrosine in the cytoplasm. r_KLMA_80142_subunit_degradation, no gene assigned.
- KLMA 80149 peptide -> KLMA 80149 folding in the cytoplasm. KLMA_80149 folding into c, no gene assigned.
- KLMA 80149 folding -> KLMA 80149 misfolding in the cytoplasm. KLMA_80149 Misfolding, no gene assigned.
- KLMA 80149 misfolding -> KLMA 80149 subunit in the cytoplasm. KLMA_80149 Misfolding, no gene assigned.
- 851 ATP + 851 H2O + KLMA 80149 subunit -> 851 H+ + 851 ADP + 851 phosphate + 28 L-glycine + 55 L-serine + 41 L-glutamate + 23 L-glutamine + 44 L-aspartate + 47 L-alanine + 28 L-asparagine + 25 L-arginine + 42 L-threonine + 8 L-cysteine + 14 L-tryptophan + 8 L-methionine + 58 L-leucine + 42 L-valine + 36 L-isoleucine + 41 L-lysine + 35 L-proline + 15 L-histidine + 44 L-phenylalanine + 22 L-tyrosine in the cytoplasm. r_KLMA_80149_subunit_degradation, no gene assigned.
- KLMA 80151 peptide -> KLMA 80151 translocate 1 in the cytoplasm. KLMA_80151 signal peptide recognition, no gene assigned.
- KLMA 80151 translocate 1 -> KLMA 80151 translocate 2 in the cytoplasm. KLMA_80151 signal peptide recognition, no gene assigned.
- 2 H2O + 2 GTP + KLMA 80151 translocate 2 -> H+ + 2 phosphate + 2 GDP + KLMA 80151 translocate 3 in the cytoplasm. Biding of KLMA_80151-SRPC-SRC to the translocator SEC61C SRCPC and SRC dissociation, no gene assigned.
- 2 H2O + 2 GTP + KLMA 80151 translocate 2 -> H+ + 2 phosphate + 2 GDP + KLMA 80151 translocate 3 in the cytoplasm. Biding of KLMA_80151-SRPC-SRC to the translocator SEC61C alternative SRCPC and SRC dissociation, no gene assigned.
- KLMA 80153 peptide -> KLMA 80153 folding in the cytoplasm. KLMA_80153 folding into c, no gene assigned.
- KLMA 80153 folding -> KLMA 80153 misfolding in the cytoplasm. KLMA_80153 Misfolding, no gene assigned.
- KLMA 80153 misfolding -> KLMA 80153 subunit in the cytoplasm. KLMA_80153 Misfolding, no gene assigned.
- 721 ATP + 721 H2O + KLMA 80153 subunit -> 721 H+ + 721 ADP + 721 phosphate + 48 L-glycine + 25 L-serine + 42 L-glutamate + 15 L-glutamine + 39 L-aspartate + 32 L-alanine + 22 L-asparagine + 19 L-arginine + 36 L-threonine + 3 L-cysteine + 12 L-tryptophan + 15 L-methionine + 49 L-leucine + 19 L-valine + 34 L-isoleucine + 41 L-lysine + 35 L-proline + 13 L-histidine + 29 L-phenylalanine + 28 L-tyrosine in the cytoplasm. r_KLMA_80153_subunit_degradation, no gene assigned.
- KLMA 80165 peptide -> KLMA 80165 folding in the cytoplasm. KLMA_80165 folding into c, no gene assigned.
- KLMA 80165 folding -> KLMA 80165 misfolding in the cytoplasm. KLMA_80165 Misfolding, no gene assigned.
- KLMA 80165 misfolding -> KLMA 80165 subunit in the cytoplasm. KLMA_80165 Misfolding, no gene assigned.
- 505 ATP + 505 H2O + KLMA 80165 subunit -> 505 H+ + 505 ADP + 505 phosphate + 21 L-glycine + 23 L-serine + 30 L-glutamate + 12 L-glutamine + 25 L-aspartate + 22 L-alanine + 23 L-asparagine + 19 L-arginine + 25 L-threonine + 6 L-cysteine + L-tryptophan + 6 L-methionine + 46 L-leucine + 23 L-valine + 31 L-isoleucine + 27 L-lysine + 19 L-proline + 4 L-histidine + 11 L-phenylalanine + 16 L-tyrosine in the cytoplasm. r_KLMA_80165_subunit_degradation, no gene assigned.
- KLMA 80174 peptide -> KLMA 80174 translocate 1 in the cytoplasm. KLMA_80174_Post_translation_PSTA_sec_RAC_complex, no gene assigned.
- ATP + H2O + KLMA 80174 translocate 1 -> H+ + ADP + phosphate + KLMA 80174 translocate 2 in the cytoplasm. KLMA_80174_Post_translation_PSTA_sec_Ssa1_Ydj1_Snl1_complex, no gene assigned.
- KLMA 80174 translocate 2 -> KLMA 80174 translocate 3 in the cytoplasm. KLMA_80174_Post_translation_PSTA_sec_SEC61SEC63C_complex, no gene assigned.
- KLMA 80178 peptide -> KLMA 80178 folding in the cytoplasm. KLMA_80178 folding into c, no gene assigned.
- KLMA 80178 folding -> KLMA 80178 misfolding in the cytoplasm. KLMA_80178 Misfolding, no gene assigned.
- KLMA 80178 misfolding -> KLMA 80178 subunit in the cytoplasm. KLMA_80178 Misfolding, no gene assigned.
- 721 ATP + 721 H2O + KLMA 80178 subunit -> 721 H+ + 721 ADP + 721 phosphate + 48 L-glycine + 25 L-serine + 42 L-glutamate + 15 L-glutamine + 39 L-aspartate + 32 L-alanine + 22 L-asparagine + 19 L-arginine + 36 L-threonine + 3 L-cysteine + 12 L-tryptophan + 15 L-methionine + 49 L-leucine + 19 L-valine + 34 L-isoleucine + 41 L-lysine + 35 L-proline + 13 L-histidine + 29 L-phenylalanine + 28 L-tyrosine in the cytoplasm. r_KLMA_80178_subunit_degradation, no gene assigned.
- KLMA 80179 peptide -> KLMA 80179 translocate 1 in the cytoplasm. KLMA_80179_Post_translation_PSTA_sec_RAC_complex, no gene assigned.
- ATP + H2O + KLMA 80179 translocate 1 -> H+ + ADP + phosphate + KLMA 80179 translocate 2 in the cytoplasm. KLMA_80179_Post_translation_PSTA_sec_Ssa1_Ydj1_Snl1_complex, no gene assigned.
- KLMA 80179 translocate 2 -> KLMA 80179 translocate 3 in the cytoplasm. KLMA_80179_Post_translation_PSTA_sec_SEC61SEC63C_complex, no gene assigned.
- KLMA 80180 peptide -> KLMA 80180 folding in the cytoplasm. KLMA_80180 folding into c, no gene assigned.
- KLMA 80180 folding -> KLMA 80180 misfolding in the cytoplasm. KLMA_80180 Misfolding, no gene assigned.
- KLMA 80180 misfolding -> KLMA 80180 subunit in the cytoplasm. KLMA_80180 Misfolding, no gene assigned.
- 721 ATP + 721 H2O + KLMA 80180 subunit -> 721 H+ + 721 ADP + 721 phosphate + 48 L-glycine + 25 L-serine + 42 L-glutamate + 15 L-glutamine + 39 L-aspartate + 32 L-alanine + 22 L-asparagine + 19 L-arginine + 36 L-threonine + 3 L-cysteine + 12 L-tryptophan + 15 L-methionine + 49 L-leucine + 19 L-valine + 34 L-isoleucine + 41 L-lysine + 35 L-proline + 13 L-histidine + 29 L-phenylalanine + 28 L-tyrosine in the cytoplasm. r_KLMA_80180_subunit_degradation, no gene assigned.
- KLMA 80185 peptide -> KLMA 80185 translocate 1 in the cytoplasm. KLMA_80185 signal peptide recognition, no gene assigned.
- KLMA 80185 translocate 1 -> KLMA 80185 translocate 2 in the cytoplasm. KLMA_80185 signal peptide recognition, no gene assigned.
- 2 H2O + 2 GTP + KLMA 80185 translocate 2 -> H+ + 2 phosphate + 2 GDP + KLMA 80185 translocate 3 in the cytoplasm. Biding of KLMA_80185-SRPC-SRC to the translocator SEC61C SRCPC and SRC dissociation, no gene assigned.
- 2 H2O + 2 GTP + KLMA 80185 translocate 2 -> H+ + 2 phosphate + 2 GDP + KLMA 80185 translocate 3 in the cytoplasm. Biding of KLMA_80185-SRPC-SRC to the translocator SEC61C alternative SRCPC and SRC dissociation, no gene assigned.
- KLMA 80197 peptide -> KLMA 80197 translocate 1 in the cytoplasm. KLMA_80197 signal peptide recognition, no gene assigned.
- KLMA 80197 translocate 1 -> KLMA 80197 translocate 2 in the cytoplasm. KLMA_80197 signal peptide recognition, no gene assigned.
- 2 H2O + 2 GTP + KLMA 80197 translocate 2 -> H+ + 2 phosphate + 2 GDP + KLMA 80197 translocate 3 in the cytoplasm. Biding of KLMA_80197-SRPC-SRC to the translocator SEC61C SRCPC and SRC dissociation, no gene assigned.
- 2 H2O + 2 GTP + KLMA 80197 translocate 2 -> H+ + 2 phosphate + 2 GDP + KLMA 80197 translocate 3 in the cytoplasm. Biding of KLMA_80197-SRPC-SRC to the translocator SEC61C alternative SRCPC and SRC dissociation, no gene assigned.
- KLMA 80200 peptide -> KLMA 80200 folding in the cytoplasm. KLMA_80200 folding into c, no gene assigned.
- KLMA 80200 folding -> KLMA 80200 misfolding in the cytoplasm. KLMA_80200 Misfolding, no gene assigned.
- KLMA 80200 misfolding -> KLMA 80200 subunit in the cytoplasm. KLMA_80200 Misfolding, no gene assigned.
- 721 ATP + 721 H2O + KLMA 80200 subunit -> 721 H+ + 721 ADP + 721 phosphate + 48 L-glycine + 25 L-serine + 42 L-glutamate + 15 L-glutamine + 39 L-aspartate + 32 L-alanine + 22 L-asparagine + 19 L-arginine + 36 L-threonine + 3 L-cysteine + 12 L-tryptophan + 15 L-methionine + 49 L-leucine + 19 L-valine + 34 L-isoleucine + 41 L-lysine + 35 L-proline + 13 L-histidine + 29 L-phenylalanine + 28 L-tyrosine in the cytoplasm. r_KLMA_80200_subunit_degradation, no gene assigned.
- KLMA 80204 peptide -> KLMA 80204 translocate 1 in the cytoplasm. KLMA_80204 signal peptide recognition, no gene assigned.
- KLMA 80204 translocate 1 -> KLMA 80204 translocate 2 in the cytoplasm. KLMA_80204 signal peptide recognition, no gene assigned.
- 2 H2O + 2 GTP + KLMA 80204 translocate 2 -> H+ + 2 phosphate + 2 GDP + KLMA 80204 translocate 3 in the cytoplasm. Biding of KLMA_80204-SRPC-SRC to the translocator SEC61C SRCPC and SRC dissociation, no gene assigned.
- 2 H2O + 2 GTP + KLMA 80204 translocate 2 -> H+ + 2 phosphate + 2 GDP + KLMA 80204 translocate 3 in the cytoplasm. Biding of KLMA_80204-SRPC-SRC to the translocator SEC61C alternative SRCPC and SRC dissociation, no gene assigned.
- KLMA 80208 peptide -> KLMA 80208 translocate 1 in the cytoplasm. KLMA_80208_Post_translation_PSTA_sec_RAC_complex, no gene assigned.
- ATP + H2O + KLMA 80208 translocate 1 -> H+ + ADP + phosphate + KLMA 80208 translocate 2 in the cytoplasm. KLMA_80208_Post_translation_PSTA_sec_Ssa1_Ydj1_Snl1_complex, no gene assigned.
- KLMA 80208 translocate 2 -> KLMA 80208 translocate 3 in the cytoplasm. KLMA_80208_Post_translation_PSTA_sec_SEC61SEC63C_complex, no gene assigned.
- KLMA 80225 peptide -> KLMA 80225 translocate 1 in the cytoplasm. KLMA_80225 signal peptide recognition, no gene assigned.
- KLMA 80225 translocate 1 -> KLMA 80225 translocate 2 in the cytoplasm. KLMA_80225 signal peptide recognition, no gene assigned.
- 2 H2O + 2 GTP + KLMA 80225 translocate 2 -> H+ + 2 phosphate + 2 GDP + KLMA 80225 translocate 3 in the cytoplasm. Biding of KLMA_80225-SRPC-SRC to the translocator SEC61C SRCPC and SRC dissociation, no gene assigned.
- 2 H2O + 2 GTP + KLMA 80225 translocate 2 -> H+ + 2 phosphate + 2 GDP + KLMA 80225 translocate 3 in the cytoplasm. Biding of KLMA_80225-SRPC-SRC to the translocator SEC61C alternative SRCPC and SRC dissociation, no gene assigned.
- KLMA 80229 peptide -> KLMA 80229 translocate 1 in the cytoplasm. KLMA_80229 signal peptide recognition, no gene assigned.
- KLMA 80229 translocate 1 -> KLMA 80229 translocate 2 in the cytoplasm. KLMA_80229 signal peptide recognition, no gene assigned.
- 2 H2O + 2 GTP + KLMA 80229 translocate 2 -> H+ + 2 phosphate + 2 GDP + KLMA 80229 translocate 3 in the cytoplasm. Biding of KLMA_80229-SRPC-SRC to the translocator SEC61C SRCPC and SRC dissociation, no gene assigned.
- 2 H2O + 2 GTP + KLMA 80229 translocate 2 -> H+ + 2 phosphate + 2 GDP + KLMA 80229 translocate 3 in the cytoplasm. Biding of KLMA_80229-SRPC-SRC to the translocator SEC61C alternative SRCPC and SRC dissociation, no gene assigned.
- KLMA 80235 peptide -> KLMA 80235 translocate 1 in the cytoplasm. KLMA_80235_Post_translation_PSTB_sec_Sgt2_Get4_Get5_complex, no gene assigned.
- ATP + H2O + KLMA 80235 translocate 1 -> H+ + ADP + phosphate + KLMA 80235 translocate 2 in the cytoplasm. KLMA_80235_Post_translation_PSTB_sec_Get3_complex, no gene assigned.